One subsystem of AGORA2 Staphylococcus epidermidis VCU028, a genome-scale metabolic model of Staphylococcus epidermidis VCU028, version 2.01: 13 reactions and 15 genes.

1. 3-deoxy-D-arabino-heptulosonate 7-phosphate synthetase, EC 4.1.2.15
   D-Erythrose 4-phosphate + Water + Phosphoenolpyruvate => 2-Dehydro-3-deoxy-D-arabino-heptonate 7-phosphate + hydrogenphosphate  (cytosol)
   Genes: unknown genes and SEVCU028_RS09335

2. 3-dehydroquinate synthase, EC 4.2.3.4
   2-Dehydro-3-deoxy-D-arabino-heptonate 7-phosphate => 3-Dehydroquinate + hydrogenphosphate  (cytosol)
   Genes: SEVCU028_RS10515 or aroB [WP_001831320.1]

3. 3-dehydroquinate dehydratase, irreversible, EC 4.2.1.10
   3-Dehydroquinate => 3-Dehydroshikimate + Water  (cytosol)
   Genes: SEVCU028_RS08425

4. shikimate dehydrogenase, EC 1.1.1.25
   3-Dehydroshikimate + proton + Nicotinamide adenine dinucleotide phosphate - reduced <=> Nicotinamide adenine dinucleotide phosphate + Shikimate  (cytosol)
   Genes: SEVCU028_RS09925 or WP_002468805.1

5. shikimate kinase, EC 2.7.1.71
   ATP + Shikimate => ADP + proton + Shikimate 5-phosphate  (cytosol)
   Genes: 904317.3.246_1.peg

6. 3-phosphoshikimate 1-carboxyvinyltransferase, EC 2.5.1.19
   Phosphoenolpyruvate + Shikimate 5-phosphate <=> 5-O-(1-Carboxyvinyl)-3-phosphoshikimate + hydrogenphosphate  (cytosol)
   Genes: 904317.3.177_6.peg

7. chorismate synthase, EC 4.2.3.5
   5-O-(1-Carboxyvinyl)-3-phosphoshikimate => chorismate + hydrogenphosphate  (cytosol)
   Genes: 904317.3.179.peg

8. chorismate mutase, EC 5.4.99.5
   chorismate => Prephenate  (cytosol)
   Genes: 904317.3.431_10.peg

9. L-arogenate:2-oxoglutarate aminotransferase, EC 2.6.1.57
   L-Arogenate + Oxaloacetate <=> L-aspartate + Prephenate  (cytosol)
   Genes: 904317.3.1298_21.peg or 904317.3.681_17_20.peg or 904317.3.681_17_20.peg

10. prephenate dehydratase, EC 4.2.1.51
   proton + Prephenate => Carbon dioxide + Water + keto-phenylpyruvate  (cytosol)
   Genes: 904317.3.1587_13.peg

11. D-Phenylalanine:2-oxoglutarate aminotransferase
   2-Oxoglutarate + D-Phenylalanine <=> D-Glutamate + keto-phenylpyruvate  (cytosol)
   Genes: dat [WP_001830829.1]

12. Phenylalanine Transaminase, EC 2.6.1.1, 2.6.1.42, 2.6.1.5, 2.6.1.57, 2.6.1.58, 2.6.1.9
   2-Oxoglutarate + L-phenylalanine <=> L-glutamate + keto-phenylpyruvate  (cytosol)
   Genes: 904317.3.1298_21.peg or 904317.3.681_17_20.peg or 904317.3.681_17_20.peg

13. 2-oxopent-4-enoate hydratase, EC 4.2.1.80
   Water + 2-Oxopent-4-enoate => 4-Hydroxy-2-oxopentanoate  (cytosol)
   Genes: WP_002455900.1

Subsystem: Phenylalanine metabolism